One subsystem of SRR9220787.asm1 (Gibbons-Lab/2021_microbiome_course_data), a genome-scale metabolic model of an organism or community that the file does not name: 6 reactions and 8 genes.
The model file names no subsystems; reactions are grouped by the subsystem or pathway that their identifiers have in BiGG, VMH, KEGG or MetaCyc, so a group may be only a fragment of its pathway.

1. Benzoate 1,2-dioxygenase, EC 1.14.12.10
   Benzoate + H+ + NADH + O2 => Cis-1,2-Dihydroxycyclohexa-3,5-diene-1-carboxylate + NAD+  (cytosol)
   Genes: k141_7_6 or (k141_142_262 and k141_85_77)

2. 1,2-dihydrodihydroxybenzoate dehydrogenase, EC 1.3.1.25
   Cis-1,2-Dihydroxycyclohexa-3,5-diene-1-carboxylate + NAD+ => Catechol + CO2 + NADH  (cytosol)
   Genes: k141_142_152 or k141_43_46

3. 3-oxoadipate enol-lactone hydrolase, EC 3.1.1.24
   5-Oxo-4,5-dihydrofuran-2-acetate + H2O => 3-Oxoadipate + H+  (cytosol)

4. 3-oxoadipate CoA-transferase, EC 2.8.3.6
   3-Oxoadipate + Succinyl-CoA => 3-Oxoadipyl-CoA + Succinate  (cytosol)
   Genes: k141_155_172 and k141_155_173

5. Protocatechuate 3 4 dioxygenase, EC 1.13.11.3
   3,4-Dihydroxybenzoate + O2 => Cis,cis-Butadiene-1,2,4-tricarboxylate + 2 H+  (cytosol)

6. 3 carboxy cis cis muconate cycloisomerase, EC 5.5.1.2
   Cis,cis-Butadiene-1,2,4-tricarboxylate + H+ => 4-Carboxymuconolactone  (cytosol)
   Genes: k141_9_21

Subsystem: Aromatic Compounds Degradation, B Ketoadipate pathway